Urea cycle in Ruminiclostridium thermocellum DSM 2360
Subsystem of AGORA2 Ruminiclostridium thermocellum DSM 2360, a genome-scale metabolic model of Ruminiclostridium thermocellum DSM 2360, version 2.01. It holds 5 reactions and 4 genes.

1. N-acetylglutamate synthase (ACGS), EC 2.3.1.1
   Acetyl-CoA + L-glutamate => N-acetyl-L-glutamate(2-) + CoA + H+  (cytosol)
   Genes: LQRI_RS10945

2. N-acetyl-g-glutamyl-phosphate reductase (AGPR), EC 1.2.1.38
   2-acetamido-5-oxopentanoate + NADP+ + phosphate <=> N-acetyl-L-gamma-glutamyl phosphate(3-) + H+ + NADPH  (cytosol)
   Genes: LQRI_RS13005

3. L-Glutamate 5-Semialdehyde Dehydratase (Spontaneous) (G5SADs)
   L-Glutamate 5-semialdehyde => 1-Pyrroline-5-carboxylate + H2O + H+  (cytosol)

4. ornithine carbamoyltransferase (OCBT), EC 2.1.3.3
   Carbamoyl phosphate + Ornithine <=> L-citrulline + H+ + phosphate  (cytosol)
   Genes: LQRI_RS13035

5. Spermidine Synthase (SPMS), EC 2.5.1.16
   S-Adenosylmethioninamine + Putrescine => 5-Methylthioadenosine + H+ + Spermidine  (cytosol)
   Genes: LQRI_RS07750

Genes: LQRI_RS10945, LQRI_RS13005, LQRI_RS13035, LQRI_RS07750